One subsystem of AGORA2 Streptococcus mutans A19, a genome-scale metabolic model of Streptococcus mutans A19, version 2.01: 23 reactions and 30 genes.

reaction | equation | compartment | EC | gene rule | PMID
Carbamoyl-Phosphate Synthase (Glutamine-Hydrolysing) | 2 ATP + L-glutamine + H2O + Bicarbonate → 2 ADP + Carbamoyl phosphate + L-glutamate + 2 H+ + phosphate | cytosol | 6.3.5.5 | (I6L88_RS04960 or SMU58_RS07365) and SMU58_RS07370 | -
aspartate carbamoyltransferase | L-aspartate + Carbamoyl phosphate → N-Carbamoyl-L-aspartate + H+ + phosphate | cytosol | 2.1.3.2 | (SMU58_RS07360 or I6L88_RS04965) or (SMU58_RS04035 or ptcA) | -
Dihydroorotase | (S)-dihydroorotate + H2O ⇌ N-Carbamoyl-L-aspartate + H+ | cytosol | 3.5.2.3 | SMU58_RS09450 or WP_002268592.1 | -
CTP Synthase (Glutamine) | ATP + L-glutamine + H2O + UTP → ADP + CTP + L-glutamate + 2 H+ + phosphate | cytosol | 6.3.4.2 | SMU58_RS03830 or (SMU58_RS06425 or WP_002271220.1) | -
dihydoorotic acid dehydrogenase (quinone8) | (S)-dihydroorotate + Ubiquinone-8 → Orotate + Ubiquinol-8 | cytosol | 1.3.5.2 | (SMU58_RS09405 or SMU58_RS01765) and (SMU58_RS09400 or WP_002282450.1) | -
Orotidine-5-phosphate pyrophosphate phosphoribosyltransferase | Orotate + 5-Phospho-alpha-D-ribose 1-diphosphate → Orotidine 5-phosphate + Diphosphate | cytosol | 2.4.2.10 | (SMU58_RS09415 or WP_002269129.1) or (purF or SMU58_RS00775) | -
Orotidine-5-Phosphate Decarboxylase | H+ + Orotidine 5-phosphate → CO2 + UMP | cytosol | 4.1.1.23 | WP_002271045.1 or SMU58_RS09410 | -
dihydroorotic acid (menaquinone-8) | (S)-dihydroorotate + Menaquinone 8 → Menaquinol 8 + Orotate | cytosol | 1.3.5.2 | (SMU58_RS09400 or WP_002282450.1) and (SMU58_RS09405 or SMU58_RS01765) | -
Uridine Kinase (ATP:Uridine) | ATP + Uridine → ADP + H+ + UMP | cytosol | 2.7.1.213, 2.7.1.48 | SMU58_RS00855 or WP_002264340.1 | -
cytidine kinase (dCTP:Cytidine) | Cytidine + dCTP → CMP + dCDP + H+ | cytosol | 2.7.1.48 | SMU58_RS00855 | -
cytidine kinase (dUTP:Cytidine) | Cytidine + dUTP → CMP + dUDP + H+ | cytosol | 2.7.1.48 | SMU58_RS00855 | -
cytidine kinase (dATP:Cytidine) | Cytidine + dATP → CMP + dADP + H+ | cytosol | 2.7.1.48 | SMU58_RS00855 | -
cytidine kinase (dGTP:Cytidine) | Cytidine + dGTP → CMP + dGDP + H+ | cytosol | 2.7.1.48 | SMU58_RS00855 | -
cytidine kinase (dTTP:Cytidine) | Cytidine + dTTP → CMP + dTDP + H+ | cytosol | 2.7.1.48 | SMU58_RS00855 | -
uridine kinase (GTP:Uridine) | GTP + Uridine → GDP + H+ + UMP | cytosol | 2.7.1.48 | SMU58_RS00855 or WP_002264340.1 | -
uridine kinase (ITP:Uridine) | ITP(3-) + Uridine → H+ + IDP(3-) + UMP | cytosol | 2.7.1.48 | SMU58_RS00855 or WP_002264340.1 | -
uridine kinase (UTP:Uridine) | Uridine + UTP → H+ + UDP + UMP | cytosol | 2.7.1.48 | SMU58_RS00855 | -
uridine kinase (dCTP:Uridine) | dCTP + Uridine → dCDP + H+ + UMP | cytosol | 2.7.1.48 | SMU58_RS00855 | -
uridine kinase (dUTP:Uridine) | dUTP + Uridine → dUDP + H+ + UMP | cytosol | 2.7.1.48 | SMU58_RS00855 | -
uridine kinase (dATP:Uridine) | dATP + Uridine → dADP + H+ + UMP | cytosol | 2.7.1.48 | SMU58_RS00855 | -
uridine kinase (dGTP:Uridine) | dGTP + Uridine → dGDP + H+ + UMP | cytosol | 2.7.1.48 | SMU58_RS00855 | -
uridine kinase (dTTP:Uridine) | dTTP + Uridine → dTDP + H+ + UMP | cytosol | 2.7.1.48 | SMU58_RS00855 | -
yUMP synthetase | alpha-D-Ribose 5-phosphate + uracil ⇌ H2O + Pseudouridine 5-phosphate | cytosol | 4.2.1.70 | (SMU58_RS08345 and SMU58_RS04160) or unknown genes and SMU58_RS07340 and SMU58_RS04880 and (WP_002282874.1 or SMU58_RS01335) and unknown gene) | -

Genes: SMU58_RS07360, I6L88_RS04965, SMU58_RS04035, ptcA, I6L88_RS04960, SMU58_RS07365, SMU58_RS07370, SMU58_RS03830, SMU58_RS06425, WP_002271220.1, SMU58_RS09405, SMU58_RS01765, SMU58_RS09400, WP_002282450.1, SMU58_RS09450, WP_002268592.1, WP_002271045.1, SMU58_RS09410, SMU58_RS09415, WP_002269129.1, purF, SMU58_RS00775, SMU58_RS00855, WP_002264340.1, SMU58_RS08345, SMU58_RS04160, SMU58_RS07340, SMU58_RS04880, WP_002282874.1, SMU58_RS01335

Subsystem: Pyrimidine synthesis